One subsystem of ModelinRefCondition_dcamp (SystemsBioinformatics/cbmpy), a genome-scale metabolic model of an organism or community that the file does not name: 19 reactions.
The model file names no subsystems; reactions are grouped by the subsystem or pathway that their identifiers have in BiGG, VMH, KEGG or MetaCyc, so a group may be only a fragment of its pathway.

- 2-Oxoglutarate + L-Tyrosine ⇌ 3-(4-Hydroxyphenyl)pyruvate + L-Glutamate in the cytosol. tyrosine transaminase (EC 2.6.1.1, 2.6.1.5, 2.6.1.57), no gene assigned.
- 2-Oxoglutarate + L-Phenylalanine ⇌ L-Glutamate + Phenylpyruvate in the cytosol. phenylalanine transaminase (EC 2.6.1.1, 2.6.1.5, 2.6.1.57), no gene assigned.
- ATP + Shikimate → ADP + H+ + Shikimate 5-phosphate in the cytosol. shikimate kinase (EC 2.7.1.71), no gene assigned.
- 5-O-(1-Carboxyvinyl)-3-phosphoshikimate → Phosphate + chorismate in the cytosol. chorismate synthase (EC 4.2.3.5), no gene assigned.
- L-Glutamine + chorismate → H+ + L-Glutamate + Pyruvate + Anthranilate in the cytosol. anthranilate synthase (EC 4.1.3.27), no gene assigned.
- 5-Phospho-alpha-D-ribose 1-diphosphate + Anthranilate → Diphosphate + N-(5-Phospho-D-ribosyl)anthranilate in the cytosol. anthranilate phosphoribosyltransferase (EC 2.4.2.18), no gene assigned.
- N-(5-Phospho-D-ribosyl)anthranilate → 1-(2-Carboxyphenylamino)-1-deoxy-D-ribulose 5-phosphate in the cytosol. phosphoribosylanthranilate isomerase (irreversible) (EC 5.3.1.24), no gene assigned.
- H+ + 1-(2-Carboxyphenylamino)-1-deoxy-D-ribulose 5-phosphate → CO2 + H2O + C'-(3-Indolyl)-glycerol 3-phosphate in the cytosol. indole-3-glycerol-phosphate synthase (EC 4.1.1.48), no gene assigned.
- C'-(3-Indolyl)-glycerol 3-phosphate → Glyceraldehyde 3-phosphate + Indole in the cytosol. Tryptophan synthase (indoleglycerol phosphate) (EC 4.1.2.8, 4.2.1.20), no gene assigned.
- Indole + L-Serine ⇌ L-Tryptophan + H2O in the cytosol. Tryptophan synthase (indole) (EC 4.2.1.122, 4.2.1.20), no gene assigned.
- L-Serine + C'-(3-Indolyl)-glycerol 3-phosphate → H2O + Glyceraldehyde 3-phosphate + L-Tryptophan in the cytosol. tryptophan synthase (indoleglycerol phosphate) (EC 4.2.1.20), no gene assigned.
- chorismate → Prephenate in the cytosol. chorismate mutase (EC 5.4.99.5), no gene assigned.
- H+ + Prephenate → CO2 + H2O + Phenylpyruvate in the cytosol. prephenate dehydratase (EC 4.2.1.51, 4.2.1.91), no gene assigned.
- Nicotinamide adenine dinucleotide + Prephenate → Nicotinamide adenine dinucleotide - reduced + 3-(4-Hydroxyphenyl)pyruvate + CO2 in the cytosol. prephenate dehydrogenase (EC 1.3.1.12), no gene assigned.
- H2O + Indole-3-acetamide → Ammonium + Indole-3-acetate in the cytosol. amidase (EC 3.5.1.4), no gene assigned.
- H2O + 2-Phenylacetamide → Ammonium + Phenylacetic acid in the cytosol. amidase (EC 3.5.1.11, 3.5.1.4), no gene assigned.
- H2O + D-Erythrose 4-phosphate + Phosphoenolpyruvate → Phosphate + 2-Dehydro-3-deoxy-D-arabino-heptonate 7-phosphate in the cytosol. 3-deoxy-D-arabino-heptulosonate 7-phosphate synthetase (EC 2.5.1.54), no gene assigned.
- 2-Dehydro-3-deoxy-D-arabino-heptonate 7-phosphate → Phosphate + 3-Dehydroquinate in the cytosol. 3-dehydroquinate synthase (EC 4.2.3.4), no gene assigned.
- 3-Dehydroquinate → H2O + 3-Dehydroshikimate in the cytosol. 3-dehydroquinate dehydratase, irreversible (EC 4.2.1.10), no gene assigned.

Subsystem: Tyrosine, Tryptophan, and Phenylalanine Metabolism